A KEGG organism pathway
Organism: Halomicrobium mukohataei (Prokaryotes > Archaea > Methanobacteriota > Halomicrobium)
Projected from a reference pathway through KEGG orthologs, so not all of it need apply to this organism.

[Reaction sequence 1 (genes listed for only part of it)]
(1) Acetyl-CoA + Oxaloacetate <=> Citrate. Citrate + CoA <=> Acetyl-CoA + H2O + Oxaloacetate (R00351, EC 2.3.3.1, 2.3.3.5). Catalysed by citrate synthase: Hmuk_0837.
(2) Citrate => Isocitrate. Citrate <=> cis-Aconitate + H2O (R01325, EC 4.2.1.3). Catalysed by aconitate hydratase: Hmuk_0597. Then: Isocitrate <=> cis-Aconitate + H2O (R01900, EC 4.2.1.3). Catalysed by aconitate hydratase: Hmuk_0597. Alternatively: Citrate <=> Isocitrate (R01324, EC 4.2.1.3). Catalysed by aconitate hydratase: Hmuk_0597.
(3) Isocitrate => 2-Oxoglutarate. Isocitrate + NADP+ <=> Oxalosuccinate + NADPH + H+ (R01899, EC 1.1.1.42). Catalysed by isocitrate dehydrogenase: Hmuk_1506. Then: Oxalosuccinate <=> 2-Oxoglutarate + CO2 (R00268, EC 1.1.1.42). Catalysed by isocitrate dehydrogenase: Hmuk_1506. Alternatively: Isocitrate + NADP+ <=> 2-Oxoglutarate + CO2 + NADPH + H+ (R00267, EC 1.1.1.42). Catalysed by isocitrate dehydrogenase: Hmuk_1506.
(4) 2-Oxoglutarate + Enzyme N6-(lipoyl)lysine => [Dihydrolipoyllysine-residue succinyltransferase] S-succinyldihydrolipoyllysine. Reaction R00621 then R03316 or R01700. No gene is listed for this step.
(5) [Dihydrolipoyllysine-residue succinyltransferase] S-succinyldihydrolipoyllysine => Succinyl-CoA + Enzyme N6-(dihydrolipoyl)lysine. Reaction R02570. No gene is listed for this step.
(6) Enzyme N6-(dihydrolipoyl)lysine => Enzyme N6-(lipoyl)lysine. Enzyme N6-(dihydrolipoyl)lysine + NAD+ <=> Enzyme N6-(lipoyl)lysine + NADH + H+ (R07618, EC 1.8.1.4). Catalysed by dihydrolipoyl dehydrogenase: Hmuk_0985.
  Alternative to steps 4-5: 2-Oxoglutarate <=> Succinyl-CoA. 2 Reduced ferredoxin + Succinyl-CoA + CO2 + 2 H+ <=> 2 Oxidized ferredoxin + 2-Oxoglutarate + CoA (R01197, EC 1.2.7.11, 1.2.7.3). Catalysed by 2-oxoglutarate/2-oxoacid ferredoxin oxidoreductase subunit alpha: Hmuk_3087; 2-oxoglutarate/2-oxoacid ferredoxin oxidoreductase subunit beta: Hmuk_3088.
(7) Succinyl-CoA <=> Succinate. ATP + Succinate + CoA <=> ADP + Orthophosphate + Succinyl-CoA (R00405, EC 6.2.1.5). Catalysed by succinyl-CoA synthetase alpha subunit: Hmuk_2713; succinyl-CoA synthetase beta subunit: Hmuk_2714.
(8) Succinate <=> Fumarate. Quinone + Succinate <=> Hydroquinone + Fumarate (R02164, EC 1.3.5.1). Catalysed by succinate dehydrogenase flavoprotein subunit: Hmuk_1440, Hmuk_2079; succinate dehydrogenase iron-sulfur subunit: Hmuk_2078; succinate dehydrogenase cytochrome b subunit: Hmuk_2076; succinate dehydrogenase membrane anchor subunit: Hmuk_2077.
(9) Fumarate <=> (S)-Malate. (S)-Malate <=> Fumarate + H2O (R01082, EC 4.2.1.2). Catalysed by fumarate hydratase, class II: Hmuk_2778.
(10) (S)-Malate <=> Oxaloacetate. (S)-Malate + NAD+ <=> Oxaloacetate + NADH + H+ (R00342, EC 1.1.1.37). Catalysed by malate dehydrogenase: Hmuk_0803.

[Reaction sequence 2]
(1) Glycerone phosphate <=> D-Glyceraldehyde 3-phosphate. D-Glyceraldehyde 3-phosphate <=> Glycerone phosphate (R01015, EC 5.3.1.1). Catalysed by triosephosphate isomerase (TIM): Hmuk_2370.
(2) D-Glyceraldehyde 3-phosphate <=> 3-Phospho-D-glyceroyl phosphate. D-Glyceraldehyde 3-phosphate + Orthophosphate + NAD+ <=> 3-Phospho-D-glyceroyl phosphate + NADH + H+ (R01061, EC 1.2.1.12, 1.2.1.59). Catalysed by glyceraldehyde 3-phosphate dehydrogenase (phosphorylating): Hmuk_0659; glyceraldehyde-3-phosphate dehydrogenase (NAD(P)+) (phosphorylating): Hmuk_0529. Alternatively: D-Glyceraldehyde 3-phosphate + Orthophosphate + NADP+ <=> 3-Phospho-D-glyceroyl phosphate + NADPH + H+ (R01063, EC 1.2.1.59). Catalysed by glyceraldehyde-3-phosphate dehydrogenase (NAD(P)+) (phosphorylating): Hmuk_0529.
(3) 3-Phospho-D-glyceroyl phosphate <=> 3-Phospho-D-glycerate. ATP + 3-Phospho-D-glycerate <=> ADP + 3-Phospho-D-glyceroyl phosphate (R01512, EC 2.7.2.3). Catalysed by phosphoglycerate kinase: Hmuk_0534.
(4) 3-Phospho-D-glycerate <=> 2-Phospho-D-glycerate. 2-Phospho-D-glycerate <=> 3-Phospho-D-glycerate (R01518, EC 5.4.2.12). Catalysed by 2,3-bisphosphoglycerate-independent phosphoglycerate mutase: Hmuk_1492.
(5) 2-Phospho-D-glycerate <=> Phosphoenolpyruvate. 2-Phospho-D-glycerate <=> Phosphoenolpyruvate + H2O (R00658, EC 4.2.1.11). Catalysed by enolase 1/2/3: Hmuk_2598.
(6) Phosphoenolpyruvate => Pyruvate. ATP + Pyruvate <=> ADP + Phosphoenolpyruvate (R00200, EC 2.7.1.40). Catalysed by pyruvate kinase: Hmuk_2510.

[Reaction sequence 3]
(1) D-Gluconic acid => 2-Dehydro-3-deoxy-D-gluconate. D-Gluconic acid <=> 2-Dehydro-3-deoxy-D-gluconate + H2O (R01538, EC 4.2.1.140). Catalysed by gluconate/galactonate dehydratase: Hmuk_0321, Hmuk_2254.
(2) 2-Dehydro-3-deoxy-D-gluconate => 2-Dehydro-3-deoxy-6-phospho-D-gluconate. ATP + 2-Dehydro-3-deoxy-D-gluconate <=> ADP + 2-Dehydro-3-deoxy-6-phospho-D-gluconate (R01541, EC 2.7.1.45). Catalysed by 2-dehydro-3-deoxygluconokinase: Hmuk_0377, Hmuk_2509.
(3) 2-Dehydro-3-deoxy-6-phospho-D-gluconate <=> D-Glyceraldehyde 3-phosphate + Pyruvate (R05605, EC 4.1.2.14, 4.1.2.55). Catalysed by 2-dehydro-3-deoxyphosphogluconate aldolase / (4S)-4-hydroxy-2-oxoglutarate aldolase: Hmuk_1228.
(4) D-Glyceraldehyde 3-phosphate <=> 3-Phospho-D-glyceroyl phosphate. Reaction R01061 (Hmuk_0659, Hmuk_0529), as in step 2 of reaction sequence 2. Alternatively: Reaction R01063 (Hmuk_0529), as in step 2 of reaction sequence 2.
(5) 3-Phospho-D-glyceroyl phosphate <=> 3-Phospho-D-glycerate. Reaction R01512 (Hmuk_0534), as in step 3 of reaction sequence 2.

[Reaction sequence 4]
(1) beta-D-Glucose 6-phosphate => D-Glucono-1,5-lactone 6-phosphate. beta-D-Glucose 6-phosphate + NAD+ <=> D-Glucono-1,5-lactone 6-phosphate + NADH + H+ (R10907, EC 1.1.1.388). Catalysed by NAD+ dependent glucose-6-phosphate dehydrogenase: Hmuk_0576.
(2) D-Glucono-1,5-lactone 6-phosphate => 6-Phospho-D-gluconate. D-Glucono-1,5-lactone 6-phosphate + H2O <=> 6-Phospho-D-gluconate (R02035, EC 3.1.1.31). Catalysed by 6-phosphogluconolactonase: Hmuk_2636.
(3) 6-Phospho-D-gluconate => D-Ribulose 5-phosphate. 6-Phospho-D-gluconate + NADP+ <=> D-Ribulose 5-phosphate + CO2 + NADPH + H+ (R01528, EC 1.1.1.44). Catalysed by 6-phosphogluconate dehydrogenase: Hmuk_0410. Alternatively: 6-Phospho-D-gluconate + NAD+ <=> D-Ribulose 5-phosphate + CO2 + NADH + H+ (R10221, EC 1.1.1.343). Catalysed by 6-phosphogluconate dehydrogenase: Hmuk_0410.

[Reaction sequence 5]
(1) Glycine + Lipoylprotein <=> [Protein]-S8-aminomethyldihydrolipoyllysine + CO2 (R03425, EC 1.4.4.2). Catalysed by glycine cleavage system P protein (glycine dehydrogenase) subunit 1: Hmuk_1895; glycine cleavage system P protein (glycine dehydrogenase) subunit 2: Hmuk_1896.
(2) [Protein]-S8-aminomethyldihydrolipoyllysine + Tetrahydrofolate <=> Dihydrolipoylprotein + 5,10-Methylenetetrahydrofolate + Ammonia (R04125, EC 2.1.2.10). Catalysed by glycine cleavage system T protein (aminomethyltransferase): Hmuk_0266, Hmuk_1892.
(3) Dihydrolipoylprotein => Lipoylprotein. Dihydrolipoylprotein + NAD+ <=> Lipoylprotein + NADH + H+ (R03815, EC 1.8.1.4). Catalysed by dihydrolipoyl dehydrogenase: Hmuk_0985.
(4) From the substrate of step 2: Glycine + Tetrahydrofolate => Ammonia + 5,10-Methylenetetrahydrofolate. Glycine + Tetrahydrofolate + NAD+ <=> 5,10-Methylenetetrahydrofolate + Ammonia + CO2 + NADH + H+ (R01221, EC 1.4.1.27). Catalysed by glycine cleavage system P protein (glycine dehydrogenase) subunit 1: Hmuk_1895; glycine cleavage system P protein (glycine dehydrogenase) subunit 2: Hmuk_1896; dihydrolipoyl dehydrogenase: Hmuk_0985; glycine cleavage system T protein (aminomethyltransferase): Hmuk_0266, Hmuk_1892; glycine cleavage system H protein: Hmuk_1893.

[Reaction sequence 6]
(1) Propanoyl-CoA => (S)-Methylmalonyl-CoA. ATP + Propanoyl-CoA + HCO3- <=> ADP + Orthophosphate + (S)-Methylmalonyl-CoA (R01859, EC 6.4.1.3). Catalysed by acetyl-CoA/propionyl-CoA/long-chain acyl-CoA carboxylase, biotin carboxylase, biotin carboxyl carrier protein: Hmuk_2575; acetyl-CoA/propionyl-CoA carboxylase carboxyl transferase subunit: Hmuk_2281, Hmuk_2573; acetyl-CoA/propionyl-CoA carboxylase, PccX subunit: Hmuk_2282.
(2) (S)-Methylmalonyl-CoA => (R)-Methylmalonyl-CoA. (R)-Methylmalonyl-CoA <=> (S)-Methylmalonyl-CoA (R02765, EC 5.1.99.1). Catalysed by methylmalonyl-CoA/ethylmalonyl-CoA epimerase: Hmuk_2887.
(3) (R)-Methylmalonyl-CoA <=> Succinyl-CoA (R00833, EC 5.4.99.2). Catalysed by methylmalonyl-CoA mutase, N-terminal domain: Hmuk_2165, Hmuk_2889; methylmalonyl-CoA mutase, C-terminal domain: Hmuk_2805.

[Reaction sequence 7]
(1) L-Serine => O-Acetyl-L-serine. L-Serine + Acetyl-CoA <=> O-Acetyl-L-serine + CoA (R00586, EC 2.3.1.30). Catalysed by serine O-acetyltransferase: Hmuk_2073.
(2) O-Acetyl-L-serine + Hydrogen sulfide => L-Cysteine. O-Acetyl-L-serine + Hydrogen sulfide <=> L-Cysteine + Acetate (R00897, EC 2.5.1.47). Catalysed by cysteine synthase: Hmuk_1337, Hmuk_2310.

[Reaction sequence 8 (genes listed for only part of it)]
(1) Acetyl-CoA <=> Pyruvate. 2 Reduced ferredoxin + Acetyl-CoA + CO2 + 2 H+ <=> 2 Oxidized ferredoxin + Pyruvate + CoA (R01196, EC 1.2.7.1, 1.2.7.11). Catalysed by pyruvate ferredoxin oxidoreductase alpha subunit: Hmuk_2160; pyruvate ferredoxin oxidoreductase beta subunit: Hmuk_2161; 2-oxoglutarate/2-oxoacid ferredoxin oxidoreductase subunit alpha: Hmuk_3087; 2-oxoglutarate/2-oxoacid ferredoxin oxidoreductase subunit beta: Hmuk_3088.
(2) Pyruvate => Phosphoenolpyruvate. ATP + Pyruvate + H2O <=> AMP + Phosphoenolpyruvate + Orthophosphate (R00199, EC 2.7.9.2). Catalysed by pyruvate, water dikinase: Hmuk_2997.
(3) Phosphoenolpyruvate => Oxaloacetate. Orthophosphate + Oxaloacetate <=> H2O + Phosphoenolpyruvate + CO2 (R00345, EC 4.1.1.31). Catalysed by phosphoenolpyruvate carboxylase: Hmuk_2522.
(4) Oxaloacetate <=> (S)-Malate. Reaction R00342 (Hmuk_0803), as in step 10 of reaction sequence 1.
(5) (S)-Malate <=> Fumarate. Reaction R01082 (Hmuk_2778), as in step 9 of reaction sequence 1.
(6) Fumarate <=> Succinate. Reaction R02164 (Hmuk_1440, Hmuk_2079, Hmuk_2078, Hmuk_2076, Hmuk_2077), as in step 8 of reaction sequence 1.
(7) Succinate <=> Succinyl-CoA. Reaction R00405 (Hmuk_2713, Hmuk_2714), as in step 7 of reaction sequence 1.
(8) Succinyl-CoA => Succinate semialdehyde. Reaction R09280. No gene is listed for this step.
(9) Succinate semialdehyde <=> 4-Hydroxybutanoic acid. Reaction R09281. No gene is listed for this step.
(10) 4-Hydroxybutanoic acid => 4-Hydroxybutyryl-CoA. Reaction R09279. No gene is listed for this step.
(11) 4-Hydroxybutyryl-CoA <=> Crotonoyl-CoA. Reaction R10782. No gene is listed for this step.
(12) Crotonoyl-CoA <=> (S)-3-Hydroxybutanoyl-CoA. (S)-3-Hydroxybutanoyl-CoA <=> Crotonoyl-CoA + H2O (R03026, EC 4.2.1.17). Catalysed by enoyl-CoA hydratase / 3-hydroxyacyl-CoA dehydrogenase: Hmuk_2067.
(13) (S)-3-Hydroxybutanoyl-CoA <=> Acetoacetyl-CoA. (S)-3-Hydroxybutanoyl-CoA + NAD+ <=> Acetoacetyl-CoA + NADH + H+ (R01975, EC 1.1.1.35). Catalysed by enoyl-CoA hydratase / 3-hydroxyacyl-CoA dehydrogenase: Hmuk_2067.
(14) Acetoacetyl-CoA <=> Acetyl-CoA. 2 Acetyl-CoA <=> CoA + Acetoacetyl-CoA (R00238, EC 2.3.1.9). Catalysed by acetyl-CoA C-acetyltransferase: Hmuk_2284, Hmuk_2810.

[Reaction sequence 9 (genes listed for only part of it)]
(1) alpha-D-Glucose => alpha-D-Glucose 6-phosphate. ATP + alpha-D-Glucose <=> ADP + alpha-D-Glucose 6-phosphate (R01786, EC 2.7.1.2). Catalysed by glucokinase: Hmuk_2058, Hmuk_2511.
(2) alpha-D-Glucose 6-phosphate <=> D-Fructose 6-phosphate (R13199, EC 5.3.1.9). Catalysed by glucose-6-phosphate isomerase: Hmuk_1318.
(3) D-Fructose 6-phosphate => D-Fructose 1,6-bisphosphate. Reaction R00756 or R05805. No gene is listed for this step.
(4) D-Fructose 1,6-bisphosphate <=> Glycerone phosphate + D-Glyceraldehyde 3-phosphate (R01068, EC 4.1.2.13). Catalysed by fructose-bisphosphate aldolase, class I: Hmuk_2663, Hmuk_2911; fructose-bisphosphate aldolase / 2-amino-3,7-dideoxy-D-threo-hept-6-ulosonate synthase: Hmuk_3036.
(5) Glycerone phosphate <=> D-Glyceraldehyde 3-phosphate. Reaction R01015 (Hmuk_2370), as in step 1 of reaction sequence 2.
(6) D-Glyceraldehyde 3-phosphate <=> 3-Phospho-D-glyceroyl phosphate. Reaction R01061 (Hmuk_0659, Hmuk_0529), as in step 2 of reaction sequence 2. Alternatively: Reaction R01063 (Hmuk_0529), as in step 2 of reaction sequence 2.
(7) 3-Phospho-D-glyceroyl phosphate <=> 3-Phospho-D-glycerate. Reaction R01512 (Hmuk_0534), as in step 3 of reaction sequence 2.
(8) 3-Phospho-D-glycerate <=> 2-Phospho-D-glycerate. Reaction R01518 (Hmuk_1492), as in step 4 of reaction sequence 2.
(9) 2-Phospho-D-glycerate <=> Phosphoenolpyruvate. Reaction R00658 (Hmuk_2598), as in step 5 of reaction sequence 2.
(10) Phosphoenolpyruvate => Pyruvate. Reaction R00200 (Hmuk_2510), as in step 6 of reaction sequence 2.

[Reaction sequence 10 (genes listed for only part of it)]
(1) CO2 + D-Ribulose 1,5-bisphosphate => 3-Phospho-D-glycerate. D-Ribulose 1,5-bisphosphate + CO2 + H2O <=> 2 3-Phospho-D-glycerate (R00024, EC 4.1.1.39). Catalysed by ribulose-bisphosphate carboxylase large chain: Hmuk_2766.
(2) 3-Phospho-D-glycerate <=> 3-Phospho-D-glyceroyl phosphate. Reaction R01512 (Hmuk_0534), as in step 3 of reaction sequence 2.
(3) 3-Phospho-D-glyceroyl phosphate <=> D-Glyceraldehyde 3-phosphate. Reaction R01061 (Hmuk_0659, Hmuk_0529), as in step 2 of reaction sequence 2. Alternatively: Reaction R01063 (Hmuk_0529), as in step 2 of reaction sequence 2.
(4) D-Glyceraldehyde 3-phosphate <=> Glycerone phosphate. Reaction R01015 (Hmuk_2370), as in step 1 of reaction sequence 2.
(5) D-Glyceraldehyde 3-phosphate + Glycerone phosphate <=> D-Fructose 1,6-bisphosphate. Reaction R01068 (Hmuk_2663, Hmuk_2911, Hmuk_3036), as in step 4 of reaction sequence 9.
(6) D-Fructose 1,6-bisphosphate => D-Fructose 6-phosphate. D-Fructose 1,6-bisphosphate + H2O <=> D-Fructose 6-phosphate + Orthophosphate (R00762, EC 3.1.3.11). Catalysed by fructose-1,6-bisphosphatase I: Hmuk_2912.
(7) D-Fructose 6-phosphate + D-Glyceraldehyde 3-phosphate <=> D-Erythrose 4-phosphate + D-Xylulose 5-phosphate. Reaction R01067. No gene is listed for this step.
(8) D-Erythrose 4-phosphate + Glycerone phosphate => Sedoheptulose 1,7-bisphosphate. Sedoheptulose 1,7-bisphosphate <=> Glycerone phosphate + D-Erythrose 4-phosphate (R01829, EC 4.1.2.13). Catalysed by fructose-bisphosphate aldolase, class I: Hmuk_2663, Hmuk_2911.
(9) From the product of step 7: D-Erythrose 4-phosphate + D-Fructose 6-phosphate <=> Sedoheptulose 7-phosphate + D-Glyceraldehyde 3-phosphate. Reaction R08575. No gene is listed for this step.
(10) From the product of step 8: Sedoheptulose 1,7-bisphosphate => Sedoheptulose 7-phosphate. Reaction R01845. No gene is listed for this step.
(11) Sedoheptulose 7-phosphate + D-Glyceraldehyde 3-phosphate <=> D-Ribose 5-phosphate + D-Xylulose 5-phosphate. Reaction R01641. No gene is listed for this step.
(12) D-Ribose 5-phosphate <=> D-Ribulose 5-phosphate (R01056, EC 5.3.1.6). Catalysed by ribose 5-phosphate isomerase A: Hmuk_1135.
(13) From the product of step 11: D-Xylulose 5-phosphate <=> D-Ribulose 5-phosphate. Reaction R01529. No gene is listed for this step.
(14) D-Ribulose 5-phosphate => D-Ribulose 1,5-bisphosphate. Reaction R01523. No gene is listed for this step.

[Reaction sequence 11 (genes listed for only part of it)]
(1) Oxaloacetate + Acetyl-CoA <=> Citrate. Reaction R00351 (Hmuk_0837), as in step 1 of reaction sequence 1.
(2) Citrate => cis-Aconitate. Reaction R01325 (Hmuk_0597), as in step 2 of reaction sequence 1.
(3) cis-Aconitate => Isocitrate. Reaction R01900 (Hmuk_0597), as in step 2 of reaction sequence 1.
(4) Isocitrate => Oxalosuccinate. Reaction R01899 (Hmuk_1506), as in step 3 of reaction sequence 1.
(5) Oxalosuccinate => 2-Oxoglutarate. Reaction R00268 (Hmuk_1506), as in step 3 of reaction sequence 1.
(6) 2-Oxoglutarate <=> L-Glutamate. L-Glutamate + NADP+ + H2O <=> 2-Oxoglutarate + Ammonia + NADPH + H+ (R00248, EC 1.4.1.3). Catalysed by glutamate dehydrogenase (NAD(P)+): Hmuk_3114, Hmuk_3134, Hmuk_3380.
(7) L-Glutamate => L-threo-3-Methylaspartate. L-threo-3-Methylaspartate <=> L-Glutamate (R00262, EC 5.4.99.1). Catalysed by methylaspartate mutase sigma subunit: Hmuk_2980; methylaspartate mutase epsilon subunit: Hmuk_2981.
(8) L-threo-3-Methylaspartate => Mesaconate. L-threo-3-Methylaspartate <=> Mesaconate + Ammonia (R03696, EC 4.3.1.2). Catalysed by methylaspartate ammonia-lyase: Hmuk_2982.
(9) Mesaconate => 2-Methylfumaryl-CoA. Succinyl-CoA + Mesaconate <=> Succinate + 2-Methylfumaryl-CoA (R10904, EC 2.8.3.26). Catalysed by succinyl-CoA:mesaconate CoA transferase: Hmuk_2979.
(10) 2-Methylfumaryl-CoA <=> L-erythro-3-Methylmalyl-CoA. L-erythro-3-Methylmalyl-CoA <=> 2-Methylfumaryl-CoA + H2O (R05076, EC 4.2.1.148). Catalysed by 2-methylfumaryl-CoA hydratase: Hmuk_2983.
(11) L-erythro-3-Methylmalyl-CoA <=> Glyoxylate. Propanoyl-CoA + Glyoxylate <=> L-erythro-3-Methylmalyl-CoA (R00934, EC 4.1.3.24). Catalysed by beta-methylmalyl-CoA/(S)-malyl-CoA lyase: Hmuk_2984.
(12) Glyoxylate + Acetyl-CoA <=> L-Malyl-CoA. Reaction R00473. No gene is listed for this step.
(13) L-Malyl-CoA => (S)-Malate. Reaction R10612. No gene is listed for this step.
(14) (S)-Malate <=> Oxaloacetate. Reaction R00342 (Hmuk_0803), as in step 10 of reaction sequence 1.

[Reaction sequence 12 (genes listed for only part of it)]
(1) Glycine => L-Serine. 5,10-Methylenetetrahydrofolate + Glycine + H2O <=> Tetrahydrofolate + L-Serine (R00945, EC 2.1.2.1). Catalysed by glycine hydroxymethyltransferase: Hmuk_2216, Hmuk_2892.
(2) L-Serine => Hydroxypyruvate. Reaction R00588. No gene is listed for this step.
(3) Hydroxypyruvate => D-Glycerate. Reaction R01388. No gene is listed for this step.
(4) D-Glycerate => 2-Phospho-D-glycerate. D-Glycerate + ATP <=> 2-Phospho-D-glycerate + ADP (R08572, EC 2.7.1.165). Catalysed by glycerate 2-kinase: Hmuk_3413.
(5) 2-Phospho-D-glycerate <=> Phosphoenolpyruvate. Reaction R00658 (Hmuk_2598), as in step 5 of reaction sequence 2.
(6) Phosphoenolpyruvate => Oxaloacetate. Reaction R00345 (Hmuk_2522), as in step 3 of reaction sequence 8.
(7) Oxaloacetate <=> (S)-Malate. Reaction R00342 (Hmuk_0803), as in step 10 of reaction sequence 1.
(8) (S)-Malate => L-Malyl-CoA. Reaction R01256. No gene is listed for this step.
(9) L-Malyl-CoA <=> Glyoxylate. Reaction R00473. No gene is listed for this step.
(10) Glyoxylate => Glycine. Reaction R00588. No gene is listed for this step.

[Reaction sequence 13 (genes listed for only part of it)]
(1) 3-Phospho-D-glycerate => 3-Phosphonooxypyruvate. 3-Phospho-D-glycerate + NAD+ <=> 3-Phosphonooxypyruvate + NADH + H+ (R01513, EC 1.1.1.95). Catalysed by D-3-phosphoglycerate dehydrogenase / 2-oxoglutarate reductase: Hmuk_0199, Hmuk_0793.
(2) 3-Phosphonooxypyruvate => O-Phospho-L-serine. Reaction R04173. No gene is listed for this step.
(3) O-Phospho-L-serine => L-Serine. O-Phospho-L-serine + H2O <=> L-Serine + Orthophosphate (R00582, EC 3.1.3.3). Catalysed by phosphoserine phosphatase: Hmuk_0821.

[Further reactions]
  Acetyl-CoA => Malonyl-CoA. ATP + Acetyl-CoA + HCO3- <=> ADP + Orthophosphate + Malonyl-CoA (R00742, EC 6.4.1.2). Catalysed by acetyl-CoA/propionyl-CoA/long-chain acyl-CoA carboxylase, biotin carboxylase, biotin carboxyl carrier protein: Hmuk_2575; acetyl-CoA/propionyl-CoA carboxylase carboxyl transferase subunit: Hmuk_2281, Hmuk_2573; acetyl-CoA/propionyl-CoA carboxylase, PccX subunit: Hmuk_2282.
  (R)-3-Hydroxybutanoyl-CoA <=> Crotonoyl-CoA. (R)-3-Hydroxybutanoyl-CoA <=> Crotonoyl-CoA + H2O (R03027, EC 4.2.1.55). Catalysed by 3-hydroxybutyryl-CoA dehydratase: Hmuk_0987.
  (2S)-Ethylmalonyl-CoA <=> (2R)-Ethylmalonyl-CoA (R09979, EC 5.1.99.1). Catalysed by methylmalonyl-CoA/ethylmalonyl-CoA epimerase: Hmuk_2887.
  D-Ribulose 1,5-bisphosphate => 2-Phosphoglycolate + 3-Phospho-D-glycerate. D-Ribulose 1,5-bisphosphate + Oxygen <=> 3-Phospho-D-glycerate + 2-Phosphoglycolate (R03140, EC 4.1.1.39). Catalysed by ribulose-bisphosphate carboxylase large chain: Hmuk_2766.
  5-Formyl-5,6,7,8-tetrahydromethanopterin <=> 5,10-Methenyltetrahydromethanopterin. 5,10-Methenyltetrahydromethanopterin + H2O <=> 5-Formyl-5,6,7,8-tetrahydromethanopterin + H+ (R03464, EC 3.5.4.27). Catalysed by methenyltetrahydromethanopterin cyclohydrolase: Hmuk_1816.
  5,10-Methylenetetrahydromethanopterin => 5-Methyl-5,6,7,8-tetrahydromethanopterin. 5,10-Methylenetetrahydromethanopterin + Reduced coenzyme F420 <=> 5-Methyl-5,6,7,8-tetrahydromethanopterin + Coenzyme F420 (R04464, EC 1.5.98.2). Catalysed by 5,10-methylenetetrahydromethanopterin reductase: Hmuk_0341.
  Acetate => Acetyl-CoA. ATP + Acetate + CoA <=> AMP + Diphosphate + Acetyl-CoA (R00235, EC 6.2.1.1). Catalysed by acetyl-CoA synthetase: Hmuk_2056, Hmuk_2167.
  10-Formyltetrahydrofolate => 5,10-Methenyltetrahydrofolate. 5,10-Methenyltetrahydrofolate + H2O <=> 10-Formyltetrahydrofolate + H+ (R01655, EC 3.5.4.9). Catalysed by methylenetetrahydrofolate dehydrogenase (NADP+) / methenyltetrahydrofolate cyclohydrolase: Hmuk_2214.
  5,10-Methenyltetrahydrofolate => 5,10-Methylenetetrahydrofolate. 5,10-Methylenetetrahydrofolate + NADP+ <=> 5,10-Methenyltetrahydrofolate + NADPH (R01220, EC 1.5.1.5). Catalysed by methylenetetrahydrofolate dehydrogenase (NADP+) / methenyltetrahydrofolate cyclohydrolase: Hmuk_2214.
  3-Oxopropanoate => Acetyl-CoA. 3-Oxopropanoate + CoA + NAD+ <=> Acetyl-CoA + CO2 + NADH + H+ (R00705, EC 1.2.1.18, 1.2.1.27). Catalysed by malonate-semialdehyde dehydrogenase (acetylating) / methylmalonate-semialdehyde dehydrogenase: Hmuk_0324.
  3-Oxopropanoate => Acetyl-CoA. 3-Oxopropanoate + CoA + NADP+ <=> Acetyl-CoA + CO2 + NADPH + H+ (R00706, EC 1.2.1.18). Catalysed by malonate-semialdehyde dehydrogenase (acetylating) / methylmalonate-semialdehyde dehydrogenase: Hmuk_0324.
  (S)-Malate <=> Pyruvate + CO2. (S)-Malate + NADP+ <=> Pyruvate + CO2 + NADPH + H+ (R00216, EC 1.1.1.40). Catalysed by malate dehydrogenase (oxaloacetate-decarboxylating)(NADP+): Hmuk_1754.
  D-Ribose 5-phosphate <=> 5-Phospho-alpha-D-ribose 1-diphosphate. ATP + D-Ribose 5-phosphate <=> AMP + 5-Phospho-alpha-D-ribose 1-diphosphate (R01049, EC 2.7.6.1). Catalysed by ribose-phosphate pyrophosphokinase: Hmuk_0911.
  Pyruvate => Acetyl-CoA. Pyruvate + CoA + NAD+ <=> Acetyl-CoA + CO2 + NADH + H+ (R00209, EC 1.2.1.104). Catalysed by pyruvate dehydrogenase E1 component subunit alpha: Hmuk_0674; pyruvate dehydrogenase E1 component subunit beta: Hmuk_0675; dihydrolipoyl dehydrogenase: Hmuk_0985; pyruvate dehydrogenase E2 component (dihydrolipoyllysine-residue acetyltransferase): Hmuk_0676.
  (S)-3-Hydroxybutanoyl-CoA <=> Acetoacetyl-CoA. (S)-3-Hydroxybutanoyl-CoA + NADP+ <=> Acetoacetyl-CoA + NADPH + H+ (R01976, EC 1.1.1.157). Catalysed by 3-hydroxybutyryl-CoA dehydrogenase: Hmuk_2678, Hmuk_2910.
  2-Oxoglutarate => Succinyl-CoA. 2-Oxoglutarate + CoA + NAD+ <=> Succinyl-CoA + CO2 + NADH + H+ (R08549, EC 1.2.1.105). Catalysed by dihydrolipoyl dehydrogenase: Hmuk_0985.
  alpha-D-Glucose 6-phosphate <=> beta-D-Fructose 6-phosphate (R02740, EC 5.3.1.9). Catalysed by glucose-6-phosphate isomerase: Hmuk_1318.
  L-Serine => Ammonia + Pyruvate. L-Serine <=> Pyruvate + Ammonia (R00220, EC 4.3.1.19). Catalysed by threonine dehydratase: Hmuk_0834, Hmuk_3238.

[Other genes on the map]
  Hmuk_2270: Alcohol dehydrogenase GroES domain protein [K22969; EC 1.1.1.47]

The pathway described above: Carbon metabolism - Halomicrobium mukohataei
KEGG pathway hmu01200
Class: Pathway map

Carbon metabolism is the most basic aspect of life. This map presents an overall view of central carbon metabolism, where the number of carbons is shown for each compound denoted by a circle, excluding a cofactor (CoA, CoM, THF, or THMPT) that is replaced by an asterisk. The map contains carbon utilization pathways of glycolysis (map00010), pentose phosphate pathway (map00030), and citrate cycle (map00020), and six known carbon fixation pathways (map00710 and map00720) as well as some pathways of methane metabolism (map00680). The six carbon fixation pathways are: (1) reductive pentose phosphate cycle (Calvin cycle) in plants and cyanobacteria that perform oxygenic photosynthesis, (2) reductive citrate cycle in photosynthetic green sulfur bacteria and some chemolithoautotrophs, (3) 3-hydroxypropionate bi-cycle in photosynthetic green nonsulfur bacteria, two variants of 4-hydroxybutyrate pathways in Crenarchaeota called (4) hydroxypropionate-hydroxybutyrate cycle and (5) dicarboxylate-hydroxybutyrate cycle, and (6) reductive acetyl-CoA pathway in methanogenic bacteria.

[Modules complete in this genome]
  Cysteine biosynthesis, serine => cysteine (M00021)
  Citrate cycle, first carbon oxidation, oxaloacetate => 2-oxoglutarate (M00010)
  Citrate cycle, second carbon oxidation, 2-oxoglutarate => oxaloacetate (M00011)
  Glycolysis, core module involving three-carbon compounds (M00002)
  PRPP biosynthesis, ribose-5P => PRPP (M00005)
  Pentose phosphate pathway, oxidative phase, glucose-6P => ribulose-5P (M00006)
  Citrate cycle (TCA cycle, Krebs cycle) (M00009)
  Propanoyl-CoA metabolism, propanoyl-CoA => succinyl-CoA (M00741)
  Glycine cleavage system (M00621)
  CAM (Crassulacean acid metabolism), dark (M00168)
  Pyruvate oxidation, pyruvate => acetyl-CoA (M00307)
  Semi-phosphorylative Entner-Doudoroff pathway, gluconate => glycerate-3P (M00308)
